Cardiolipin Biosynthesis CL(22:6(4Z,7Z,10Z,13Z,16Z,19Z)/16:1(9Z)/20:2(11Z,14Z)/22:5(4Z,7Z,10Z,13Z,16Z)) (SMP0237216)

Organism: Homo sapiens
Category: Metabolite Pathway / Metabolic

Summary:
Cardiolipin (CL) is an important component of the inner mitochondrial membrane where it constitutes about 20% of the total lipid composition. It is essential for the optimal function of numerous enzymes that are involved in mitochondrial energy metabolism (Wikipedia). Cardiolipin biosynthesis occurs mainly in the mitochondria, but there also exists an alternative synthesis route for CDP-diacylglycerol that takes place in the endoplasmic reticulum. This second route may supplement this pathway. All membrane-localized enzymes are coloured dark green in the image. First, dihydroxyacetone phosphate (or glycerone phosphate) from glycolysis is used by the cytosolic enzyme glycerol-3-phosphate dehydrogenase [NAD(+)] to synthesize sn-glycerol 3-phosphate. Second, the mitochondrial outer membrane enzyme glycerol-3-phosphate acyltransferase esterifies an acyl-group to the sn-1 position of sn-glycerol 3-phosphate to form 1-acyl-sn-glycerol 3-phosphate (lysophosphatidic acid or LPA). Third, the enzyme 1-acyl-sn-glycerol-3-phosphate acyltransferase converts LPA into phosphatidic acid (PA or 1,2-diacyl-sn-glycerol 3-phosphate) by esterifying an acyl-group to the sn-2 position of the glycerol backbone. PA is then transferred to the inner mitochondrial membrane to continue cardiolipin synthesis. Fourth, magnesium-dependent phosphatidate cytidylyltransferase catalyzes the conversion of PA into CDP-diacylglycerol. Fifth, CDP-diacylglycerol--glycerol-3-phosphate 3-phosphatidyltransferase synthesizes phosphatidylglycerophosphate (PGP). Sixth, phosphatidylglycerophosphatase and protein-tyrosine phosphatase dephosphorylates PGP to form phosphatidylglycerol (PG). Last, cardiolipin synthase catalyzes the synthesis of cardiolipin by transferring a phosphatidyl group from a second CDP-diacylglycerol to PG. It requires a divalent metal cation cofactor.

Proteins:
Glycerol-3-phosphate dehydrogenase [NAD(+)], cytoplasmic (GPD1, P21695); 1-Acyl-sn-glycerol-3-phosphate acyltransferase epsilon (AGPAT5, Q9NUQ2); Phosphatidate cytidylyltransferase 2 (CDS2, O95674); CDP-diacylglycerol--glycerol-3-phosphate 3-phosphatidyltransferase, mitochondrial (PGS1, Q32NB8); Phosphatidylglycerophosphatase and protein-tyrosine phosphatase 1 (PTPMT1, Q8WUK0); Cardiolipin synthase (CRLS1, Q9UJA2); Glycerol-3-phosphate acyltransferase

Genes in the diagram:
GPAM

Metabolites:
CDP-DG(22:6(4Z,7Z,10Z,13Z,16Z,19Z)/16:1(9Z)); Coenzyme A; Cytidine monophosphate; Cytidine triphosphate; Dihydroxyacetone phosphate; Docosahexaenoyl-CoA; Glycerol 3-phosphate; Hydrogen Ion; LysoPA(22:6(4Z,7Z,10Z,13Z,16Z,19Z)/0:0); NAD; NADH; PA(22:6(4Z,7Z,10Z,13Z,16Z,19Z)/16:1(9Z)); Palmitoleyl-CoA; PG(16:0/16:0); PGP(22:6(4Z,7Z,10Z,13Z,16Z,19Z)/16:1(9Z)); Phosphate; Pyrophosphate; Water

Reactions among these elements:
1. Dihydroxyacetone phosphate + NADH => Glycerol 3-phosphate + NAD; enzyme: Glycerol-3-phosphate dehydrogenase [NAD(+)], cytoplasmic (GPD1)
2. Docosahexaenoyl-CoA + Glycerol 3-phosphate => Coenzyme A + LysoPA(22:6(4Z,7Z,10Z,13Z,16Z,19Z)/0:0); enzyme: Glycerol-3-phosphate acyltransferase (GPAM)
3. LysoPA(22:6(4Z,7Z,10Z,13Z,16Z,19Z)/0:0) + Palmitoleyl-CoA => PA(22:6(4Z,7Z,10Z,13Z,16Z,19Z)/16:1(9Z)) + Coenzyme A; enzyme: 1-Acyl-sn-glycerol-3-phosphate acyltransferase epsilon (AGPAT5)
4. Cytidine triphosphate + PA(22:6(4Z,7Z,10Z,13Z,16Z,19Z)/16:1(9Z)) => Pyrophosphate + CDP-DG(22:6(4Z,7Z,10Z,13Z,16Z,19Z)/16:1(9Z)); enzyme: Phosphatidate cytidylyltransferase 2 (CDS2)
5. CDP-DG(22:6(4Z,7Z,10Z,13Z,16Z,19Z)/16:1(9Z)) + Glycerol 3-phosphate => PGP(22:6(4Z,7Z,10Z,13Z,16Z,19Z)/16:1(9Z)) + Cytidine monophosphate; enzyme: CDP-diacylglycerol--glycerol-3-phosphate 3-phosphatidyltransferase, mitochondrial (PGS1)

References:
PMID 16678169, PMID 21173190, PMID 22409430, PMID 18238778, PMID 24549054, PMID 7772607, PMID 14702039, PMID 17974005